KBase model GCF_000341345.1: Pentose phosphate pathway
Organism: Corynebacterium halotolerans YIM 70093 = DSM 44683
12 reactions and 13 genes.
The model file names no subsystems; reactions are grouped by the subsystem or pathway that their identifiers have in BiGG, VMH, KEGG or MetaCyc, so a group may be only a fragment of its pathway.

1. ATP:D-ribose 5-phosphotransferase (rxn00772_c0), EC 2.7.1.15
   ATP + D-Ribose ⇌ ADP + H+ + ribose-5-phosphate  (cytosol)
   Genes: A605_RS10805 and A605_RS02360

2. D-ribose-5-phosphate aldose-ketose-isomerase (rxn00777_c0), EC 5.3.1.6
   ribose-5-phosphate ⇌ D-Ribulose5-phosphate  (cytosol)
   Genes: A605_RS11330

3. D-Ribulose-5-phosphate 3-epimerase (rxn01116_c0), EC 5.1.3.1
   D-Ribulose5-phosphate ⇌ D-Xylulose5-phosphate  (cytosol)
   Genes: A605_RS07830

4. Sedoheptulose-7-phosphate:D-glyceraldehyde-3-phosphate glycolaldehyde transferase (rxn01200_c0), EC 2.2.1.1
   Glyceraldehyde3-phosphate + Sedoheptulose7-phosphate ⇌ ribose-5-phosphate + D-Xylulose5-phosphate  (cytosol)
   Genes: A605_RS07735

5. ATP:D-ribose-5-phosphate diphosphotransferase (rxn00770_c0), EC 2.7.6.1
   ATP + ribose-5-phosphate ⇌ AMP + H+ + PRPP  (cytosol)
   Genes: A605_RS04840

6. 2-deoxy-D-ribose-5-phosphate acetaldehyde-lyase (D-glyceraldehyde-3-phosphate-forming) (rxn00784_c0), EC 4.1.2.4
   deoxyribose-5-phosphate ⇌ Acetaldehyde + Glyceraldehyde3-phosphate  (cytosol)
   Genes: A605_RS01960

7. sedoheptulose-7-phosphate:D-glyceraldehyde-3-phosphate glyceronetransferase (rxn01333_c0), EC 2.2.1.2
   Glyceraldehyde3-phosphate + Sedoheptulose7-phosphate ⇌ D-fructose-6-phosphate + D-Erythrose4-phosphate  (cytosol)
   Genes: A605_RS07740

8. Deoxyribokinase (rxn01987_c0), EC 2.7.1.15
   ADP + H+ + deoxyribose-5-phosphate ⇌ ATP + Thyminose  (cytosol)
   Genes: A605_RS10805 and A605_RS02360

9. ATP:D-Gluconate 6-phosphotransferase (rxn01275_c0), EC 2.7.1.12
   ATP + GLCN ⇌ ADP + H+ + 6-Phospho-D-gluconate  (cytosol)
   Genes: A605_RS11635

10. 6-Phospho-D-gluconate:NADP+ 2-oxidoreductase (decarboxylating) (rxn01115_c0), EC 1.1.1.351, 1.1.1.44
   NADP + 6-Phospho-D-gluconate → NADPH + CO2 + D-Ribulose5-phosphate  (cytosol)
   Genes: A605_RS07240

11. beta-D-Glucose-6-phosphate:NADP+ 1-oxoreductase (rxn01975_c0), EC 1.1.1.49
   NADP + beta-D-Glucose 6-phosphate ⇌ NADPH + H+ + 6-phospho-D-glucono-1-5-lactone  (cytosol)
   Genes: A605_RS07745 and A605_RS10435

12. 6-Phospho-D-glucono-1,5-lactone lactonohydrolase (rxn01476_c0), EC 3.1.1.31
   H2O + 6-phospho-D-glucono-1-5-lactone → H+ + 6-Phospho-D-gluconate  (cytosol)
   Genes: A605_RS07755